L_lactis_310 (DriesClose/Validation-PaRMMoSaHN): glycine biosynthesis II
Organism: an organism or community that the file does not name
7 reactions and 5 genes.

- Pyruvate + NAD + CoA => CO2 + NADH + Acetyl-CoA in the cytosol. pyruvate:NAD+ 2-oxidoreductase (CoA-acetylating) (EC 1.8.1.4, 1.6.4.3), encoded by (MAHDIM_00660 and MAHDIM_00665) or MAHDIM_00650 or MAHDIM_00655 or MAHDIM_11785. KEGG R00209; MetaNetX MNXR102425.
- NAD + Glycine + Tetrahydrofolate => CO2 + NADH + NH3 + 5-10-Methylenetetrahydrofolate in the cytosol. glycine synthase (EC 1.8.1.4, 1.6.4.3), encoded by MAHDIM_00650 or MAHDIM_11785. KEGG R01221; MetaNetX MNXR100330.
- NAD + Dihydrolipoamide <=> H+ + NADH + Lipoamide in the cytosol. Dihydrolipoamide:NAD+ oxidoreductase (EC 1.8.1.4, 1.6.4.3), encoded by MAHDIM_00650 or MAHDIM_11785. KEGG R01698; MetaNetX MNXR100066.
- H+ + NAD + CoA + 2-Oxoadipate => CO2 + NADH + Glutaryl-CoA in the cytosol. 2-oxoadipate dehydrogenase complex (EC 1.8.1.4, 1.6.4.3), encoded by MAHDIM_00650 or MAHDIM_00655 or MAHDIM_11785. KEGG R01933; MetaNetX MNXR94818.
- NAD + Dihydrolipolprotein <=> H+ + NADH + Lipoylprotein in the cytosol. dihydrolipoylprotein:NAD+ oxidoreductase (EC 1.8.1.4, 1.6.4.3), encoded by MAHDIM_00650 or MAHDIM_11785. KEGG R03815; MetaNetX MNXR100069.
- NAD + 2-Oxoglutarate + CoA => CO2 + NADH + Succinyl-CoA in the cytosol. 2-Oxoglutarate dehydrogenase complex (EC 1.8.1.4, 1.6.4.3), encoded by MAHDIM_00650 or MAHDIM_00655 or MAHDIM_11785. KEGG R08549; MetaNetX MNXR95655.
- NAD + Dihydrolipoamide-E <=> H+ + NADH + Enzyme N6-(lipoyl)lysine in the cytosol. enzyme N6-(dihydrolipoyl)lysine:NAD+ oxidoreductase (EC 1.8.1.4, 1.6.4.3), encoded by MAHDIM_00650 or MAHDIM_11785.

Genes: MAHDIM_00660, MAHDIM_00665, MAHDIM_00650, MAHDIM_00655, MAHDIM_11785